De Novo Triacylglycerol Biosynthesis TG(22:5(4Z,7Z,10Z,13Z,16Z)/22:2(13Z,16Z)/20:5(5Z,8Z,11Z,14Z,17Z)) (SMP0025566, PW026441)

Organism: Homo sapiens
Category: Metabolite Pathway / Metabolic

Reactions and transport
1. NADH + Dihydroxyacetone phosphate + Hydrogen Ion => NAD + Glycerol 3-phosphate; enzyme: Glycerol-3-phosphate dehydrogenase [NAD(+)], cytoplasmic (GPD1)
2. Osbondoyl-CoA + Glycerol 3-phosphate => Coenzyme A + LPA(22:5(4Z,7Z,10Z,13Z,16Z)/0:0); enzyme: Glycerol-3-phosphate acyltransferase 1, mitochondrial (GPAM)
3. LPA(22:5(4Z,7Z,10Z,13Z,16Z)/0:0) + Docosadienoyl-CoA => Coenzyme A + PA(22:5(4Z,7Z,10Z,13Z,16Z)/22:2(13Z,16Z)); enzyme: 1-acyl-sn-glycerol-3-phosphate acyltransferase alpha (AGPAT1)
4. Water + PA(22:5(4Z,7Z,10Z,13Z,16Z)/22:2(13Z,16Z)) => DG(22:5(4Z,7Z,10Z,13Z,16Z)/22:2(13Z,16Z)/0:0) + Phosphate; enzyme: Phosphatidate phosphatase LPIN1 (LPIN1)
5. Eicosapentaenoyl-CoA + DG(22:5(4Z,7Z,10Z,13Z,16Z)/22:2(13Z,16Z)/0:0) => Coenzyme A + TG(22:5(4Z,7Z,10Z,13Z,16Z)/22:2(13Z,16Z)/20:5(5Z,8Z,11Z,14Z,17Z)); enzyme: Diacylglycerol O-acyltransferase 1 (DGAT1)

Linked pathways
Glycolysis via Dihydroxyacetone phosphate

Proteins
Glycerol-3-phosphate acyltransferase 1, mitochondrial (GPAM, Q9HCL2); Glycerol-3-phosphate dehydrogenase [NAD(+)], cytoplasmic (GPD1, P21695); 1-acyl-sn-glycerol-3-phosphate acyltransferase alpha (AGPAT1, Q99943); Diacylglycerol O-acyltransferase 1 (DGAT1, O75907); Phosphatidate phosphatase LPIN1 (LPIN1, Q14693)

Metabolites
Coenzyme A; DG(22:5(4Z,7Z,10Z,13Z,16Z)/22:2(13Z,16Z)/0:0); Dihydroxyacetone phosphate; Docosadienoyl-CoA; Eicosapentaenoyl-CoA; Glycerol 3-phosphate; Hydrogen Ion; LPA(22:5(4Z,7Z,10Z,13Z,16Z)/0:0); NAD; NADH; Osbondoyl-CoA; PA(22:5(4Z,7Z,10Z,13Z,16Z)/22:2(13Z,16Z)); Phosphate; TG(22:5(4Z,7Z,10Z,13Z,16Z)/22:2(13Z,16Z)/20:5(5Z,8Z,11Z,14Z,17Z)); Water

Summary
A triglyceride (TG, triacylglycerol, TAG, or triacylglyceride) is an ester derived from glycerol and three fatty acids. Triglycerides are the main constituents of body fat in humans and other animals, as well as vegetable fat. They are also present in the blood to enable the bidirectional transference of adipose fat and blood glucose from the liver, and are a major component of human skin oils. (Wikipedia) De novo biosynthesis of triglycerides is also known as the phosphatidic acid pathway, and it is mainly associated with the liver and adipose tissue. All membrane-localized enzymes are coloured dark green in the image. First, dihydroxyacetone phosphate (or glycerone phosphate) from glycolysis is used by the cytosolic enzyme glycerol-3-phosphate dehydrogenase [NAD(+)] to synthesize sn-glycerol 3-phosphate. Second, the mitochondrial outer membrane enzyme glycerol-3-phosphate acyltransferase esterifies an acyl-group to the sn-1 position of sn-glycerol 3-phosphate to form 1-acyl-sn-glycerol 3-phosphate (lysophosphatidic acid or LPA). The next three steps are localized to the endoplasmic reticulum membrane. The enzyme 1-acyl-sn-glycerol-3-phosphate acyltransferase converts LPA into phosphatidic acid (1,2-diacyl-sn-glycerol 3-phosphate) by esterifying an acyl-group to the sn-2 position of the glycerol backbone. Next, magnesium-dependent phosphatidate phosphatase catalyzes the conversion of phosphatidic acid into diacylglycerol. Last, the enzyme diacylglycerol O-acyltransferase synthesizes triacylglycerol from diacylglycerol and a fatty acyl-CoA.

References
PMID 18238778, PMID 21873652, PMID 16214399, PMID 8944226, PMID 24549054, PMID 7772607, PMID 14702039, PMID 17974005